Glycolysis / Gluconeogenesis - Diaphorobacter sp. LI3
KEGG pathway dil00010
Organism: Diaphorobacter sp. LI3
Genes are placed on KEGG's reference pathway by orthology. The organism may not use every step.
Only part of this genome's gene assignments is listed here.
Class: Metabolism > Carbohydrate metabolism

Glycolysis is the process of converting glucose into pyruvate and generating small amounts of ATP (energy) and NADH (reducing power). It is a central pathway that produces important precursor metabolites: six-carbon compounds of glucose-6P and fructose-6P and three-carbon compounds of glycerone-P, glyceraldehyde-3P, glycerate-3P, phosphoenolpyruvate, and pyruvate. Acetyl-CoA, another important precursor metabolite, is produced by oxidative decarboxylation of pyruvate. When the enzyme genes of this pathway are examined in completely sequenced genomes, the reaction steps of three-carbon compounds from glycerone-P to pyruvate form a conserved core module, which is found in almost all organisms and which sometimes contains operon structures in bacterial genomes. Gluconeogenesis is a synthesis pathway of glucose from noncarbohydrate precursors. It is essentially a reversal of glycolysis with minor variations of alternative paths.

Reactions:
- Glycerone phosphate <=> D-Glyceraldehyde 3-phosphate. D-Glyceraldehyde 3-phosphate <=> Glycerone phosphate (R01015, EC 5.3.1.1). Catalysed by triosephosphate isomerase (TIM): tpiA (MRB47_13945).
- 3-Phospho-D-glycerate <=> 2-Phospho-D-glycerate. 2-Phospho-D-glycerate <=> 3-Phospho-D-glycerate (R01518, EC 5.4.2.11). Catalysed by 2,3-bisphosphoglycerate-dependent phosphoglycerate mutase: gpmA (MRB47_04960).
- Phosphoenolpyruvate => Pyruvate. ATP + Pyruvate <=> ADP + Phosphoenolpyruvate (R00200, EC 2.7.1.40). Catalysed by pyruvate kinase: pyk (MRB47_18360).
- Enzyme N6-(dihydrolipoyl)lysine <=> Enzyme N6-(lipoyl)lysine. Enzyme N6-(dihydrolipoyl)lysine + NAD+ <=> Enzyme N6-(lipoyl)lysine + NADH + H+ (R07618, EC 1.8.1.4). Catalysed by dihydrolipoyl dehydrogenase: lpdA (MRB47_09870), lpdA (MRB47_11560).
- Acetate => Acetyl-CoA. ATP + Acetate + CoA <=> AMP + Diphosphate + Acetyl-CoA (R00235, EC 6.2.1.1). Catalysed by acetyl-CoA synthetase: acs (MRB47_15860).
